De Novo Triacylglycerol Biosynthesis TG(18:1(11Z)/18:3(6Z,9Z,12Z)/22:0) (SMP0066174, PW067184)

Organism: Mus musculus
Category: Metabolite Pathway / Metabolic

Description
A triglyceride (TG, triacylglycerol, TAG, or triacylglyceride) is an ester derived from glycerol and three fatty acids. Triglycerides are the main constituents of body fat in humans and other animals, as well as vegetable fat. They are also present in the blood to enable the bidirectional transference of adipose fat and blood glucose from the liver, and are a major component of human skin oils (Wikipedia). De novo biosynthesis of triglycerides is also known as the phosphatidic acid pathway, and it is mainly associated with the liver and adipose tissue. All membrane-localized enzymes are coloured dark green in the image. First, dihydroxyacetone phosphate (or glycerone phosphate) from glycolysis is used by the cytosolic enzyme glycerol-3-phosphate dehydrogenase [NAD(+)] to synthesize sn-glycerol 3-phosphate. Second, the mitochondrial outer membrane enzyme glycerol-3-phosphate acyltransferase esterifies an acyl-group to the sn-1 position of sn-glycerol 3-phosphate to form 1-acyl-sn-glycerol 3-phosphate (lysophosphatidic acid or LPA). The next three steps are localized to the endoplasmic reticulum membrane. The enzyme 1-acyl-sn-glycerol-3-phosphate acyltransferase converts LPA into phosphatidic acid (1,2-diacyl-sn-glycerol 3-phosphate) by esterifying an acyl-group to the sn-2 position of the glycerol backbone. Next, magnesium-dependent phosphatidate phosphatase catalyzes the conversion of phosphatidic acid into diacylglycerol. Last, the enzyme diacylglycerol O-acyltransferase synthesizes triacylglycerol from diacylglycerol and a fatty acyl-CoA.

Proteins
Diacylglycerol O-acyltransferase 1 (Dgat1, Q9Z2A7); Glycerol-3-phosphate acyltransferase 1, mitochondrial (Gpam, Q61586); Phosphatidate phosphatase LPIN1 (Lpin1, Q91ZP3); 1-acyl-sn-glycerol-3-phosphate acyltransferase beta (Agpat2, Q8K3K7); Glycerol-3-phosphate dehydrogenase [NAD(+)], cytoplasmic (Gpd1, P13707)

Metabolites
Coenzyme A; DG(18:1(11Z)/18:3(6Z,9Z,12Z)/0:0); Dihydroxyacetone phosphate; Docosanoyl-CoA; Glycerol 3-phosphate; Hydrogen Ion; LPA(18:1(11Z)/0:0); NAD; NADH; PA(18:1(11Z)/18:3(6Z,9Z,12Z)); Phosphate; TG(18:1(11Z)/18:3(6Z,9Z,12Z)/22:0); Water; cis-Vaccenoyl-CoA; gamma-Linolenoyl-CoA

Reactions and transport
1. NADH + Dihydroxyacetone phosphate + Hydrogen Ion => NAD + Glycerol 3-phosphate; catalyst: Glycerol-3-phosphate dehydrogenase [NAD(+)], cytoplasmic (Gpd1)
2. Glycerol 3-phosphate + cis-Vaccenoyl-CoA => Coenzyme A + LPA(18:1(11Z)/0:0); catalyst: Glycerol-3-phosphate acyltransferase 1, mitochondrial (Gpam)
3. Transport: LPA(18:1(11Z)/0:0) [Mitochondrial Outer Membrane] => LPA(18:1(11Z)/0:0) [Endoplasmic Reticulum Membrane]
4. gamma-Linolenoyl-CoA + LPA(18:1(11Z)/0:0) => Coenzyme A + PA(18:1(11Z)/18:3(6Z,9Z,12Z)); catalyst: 1-acyl-sn-glycerol-3-phosphate acyltransferase beta (Agpat2)
5. PA(18:1(11Z)/18:3(6Z,9Z,12Z)) + Water => DG(18:1(11Z)/18:3(6Z,9Z,12Z)/0:0) + Phosphate; catalyst: Phosphatidate phosphatase LPIN1 (Lpin1)
6. DG(18:1(11Z)/18:3(6Z,9Z,12Z)/0:0) + Docosanoyl-CoA => TG(18:1(11Z)/18:3(6Z,9Z,12Z)/22:0) + Coenzyme A; catalyst: Diacylglycerol O-acyltransferase 1 (Dgat1)

Linked pathways
Glycolysis via Dihydroxyacetone phosphate

References
PMID 8944226, PMID 3027100, PMID 3755721, PMID 3015943, PMID 11792863, PMID 11138012, PMID 16141072